One subsystem of SRR9219953.asm1 (Gibbons-Lab/2021_microbiome_course_data), a genome-scale metabolic model of an organism or community that the file does not name: 3 reactions and 1 gene.
The model file names no subsystems; reactions are grouped by the subsystem or pathway that their identifiers have in BiGG, VMH, KEGG or MetaCyc, so a group may be only a fragment of its pathway.

1. 2 aminoethylphosphonate pyruvate transaminase
   2-Aminoethylphosphonate + Pyruvate <=> L-Alanine + Phosphonoacetaldehyde + H+  (cytosol)

2. Phosphonoaldehyde dehydrogenase   NADH
   NADH + O2 + Phosphonoacetaldehyde <=> H2O + NAD+ + Phosphonoacetate  (cytosol)

3. Phosphonoacetate hydrolase
   H2O + Phosphonoacetate => Acetate + Phosphate  (cytosol)
   Genes: k141_59_20

Subsystem: Phosphonate and phosphinate metabolism